One subsystem of Path2Models BMID000000141307, a genome-scale metabolic model of Isoptericola variabilis (strain 225): 43 reactions and 70 genes.
The model assigns no subsystems; reactions are grouped by the KEGG pathway of their KEGG reaction, so a group may be only a fragment of its pathway. Arrows are two-way because the pipeline did not curate directions.

- D-fructofuranose 1,6-bisphosphate(4-) ⇌ D-glyceraldehyde 3-phosphate + glycerone phosphate in the intracellular. D-fructose-1,6-bisphosphate D-glyceraldehyde-3-phosphate-lyase (glycerone-phosphate-forming) (EC 4.1.2.13), encoded by Isova_0308 or MetaCyc_GI39_311_MONOMER.
- H(+) + NADH(2-) + 3-phosphonato-D-glyceroyl phosphate(4-) ⇌ D-glyceraldehyde 3-phosphate + NAD(+) + phosphate in the intracellular. D-glyceraldehyde-3-phosphate:NAD+ oxidoreductase (phosphorylating) (EC 1.2.1.12, 1.2.1.13, 1.2.1.59), encoded by Isova_1487 or MetaCyc_GI39_1513_MONOMER.
- glycerone phosphate ⇌ D-glyceraldehyde 3-phosphate in the intracellular. D-glyceraldehyde-3-phosphate aldose-ketose-isomerase (EC 5.3.1.1), encoded by Isova_1489 or MetaCyc_GI39_1515_MONOMER.
- H(+) + 3-phosphonato-D-glyceroyl phosphate(4-) + NADPH ⇌ NADP(+) + D-glyceraldehyde 3-phosphate + phosphate in the intracellular. D-glyceraldehyde-3-phosphate:NADP+ oxidoreductase (phosphorylating) (EC 1.2.1.13, 1.2.1.59), encoded by Isova_1487.
- H2O + NADP(+) + acetaldehyde ⇌ 2 H(+) + acetate + NADPH in the intracellular. Acetaldehyde:NADP+ oxidoreductase (EC 1.2.1.3, 1.2.1.4, 1.2.1.5), encoded by Isova_0858 or Isova_1953.
- H2O + acetaldehyde + NAD(+) ⇌ 2 H(+) + NADH(2-) + acetate in the intracellular. Acetaldehyde:NAD+ oxidoreductase (EC 1.17.1.4, 1.2.1.18, 1.2.1.19, 1.2.1.21, 1.2.1.22, 1.2.1.24, 1.2.1.28, 1.2.1.3, 1.2.1.31, 1.2.1.32, 1.2.1.36, 1.2.1.39, 1.2.1.41, 1.2.1.46, 1.2.1.47, 1.2.1.48, 1.2.1.5, 1.2.1.69, 1.2.1.8, 1.5.1.12), encoded by Isova_0858 or Isova_1953 or MetaCyc_GI39_871_MONOMER or MetaCyc_GI39_2490_MONOMER.
- diphosphate(3-) + AMP + acetyl-CoA(4-) ⇌ CoA + acetate + ATP in the intracellular. Acetate:CoA ligase (AMP-forming) (EC 6.2.1.1), encoded by Isova_0381 or MetaCyc_GI39_388_MONOMER.
- CoA + acetate + ATP ⇌ acetyl-CoA(4-) + ADP + phosphate in the intracellular. Acetate:CoA ligase (ADP-forming) (EC 6.2.1.13), encoded by Isova_0381.
- dihydrolipoylprotein + acetyl-CoA(4-) ⇌ CoA + [Dihydrolipoyllysine-residue acetyltransferase] S-acetyldihydrolipoyllysine in the intracellular. acetyl-CoA:enzyme N6-(dihydrolipoyl)lysine S-acetyltransferase (EC 2.3.1.12), encoded by Isova_0255 or Isova_0518 or Isova_0253 or Isova_0254 or Isova_0516 or Isova_0517 or Isova_0978 or Isova_1915 or Isova_2133.
- H(+) + [Dihydrolipoyllysine-residue acetyltransferase] S-acetyldihydrolipoyllysine + Thiamine diphosphate ⇌ 2-Hydroxyethyl-ThPP + Enzyme N6-(lipoyl)lysine in the intracellular. R03270 (EC 1.2.4.1), encoded by Isova_0253 or Isova_0254 or Isova_0516 or Isova_0517 or Isova_1915 or Isova_0255 or Isova_0518 or Isova_0978 or Isova_2133.
- H(+) + H(+) + pyruvate + Thiamine diphosphate ⇌ CO(2) + 2-Hydroxyethyl-ThPP in the intracellular. pyruvate:thiamin diphosphate acetaldehydetransferase (decarboxylating) (EC 1.2.4.1, 2.2.1.6, 4.1.1.1), encoded by Isova_0253 or Isova_0254 or Isova_0516 or Isova_0517 or Isova_1915 or Isova_2182 or Isova_2183 or Isova_0255 or Isova_0518 or Isova_0978 or Isova_2133 or MetaCyc_GI39_255_MONOMER or MetaCyc_GI39_256_MONOMER or MetaCyc_GI39_524_MONOMER or MetaCyc_GI39_525_MONOMER or MetaCyc_GI39_1950_MONOMER.
- H(+) + oxaloacetate + GTP ⇌ CO(2) + GDP(2-) + phosphoenolpyruvate in the intracellular. GTP:oxaloacetate carboxy-lyase (adding GTP;phosphoenolpyruvate-forming) (EC 4.1.1.32), encoded by Isova_0528 or Isova_2904 or MetaCyc_GI39_536_MONOMER.
- H(+) + CO(2) + phosphoenolpyruvate + IDP ⇌ ITP(3-) + oxaloacetate in the intracellular. ITP:oxaloacetate carboxy-lyase (adding ITP; phosphoenolpyruvate-forming) (EC 4.1.1.32, 4.1.1.49), encoded by Isova_0528 or Isova_2904.
- CO(2) + ADP + phosphoenolpyruvate ⇌ ATP + oxaloacetate in the intracellular. ATP:oxaloacetate carboxy-lyase (transphosphorylating;phosphoenolpyruvate-forming) (EC 4.1.1.49), encoded by Isova_0528 or Isova_2904.
- H(+) + CO(2) + reduced ferredoxin + acetyl-CoA(4-) ⇌ CoA + oxidized ferredoxin + pyruvate in the intracellular. pyruvate:ferredoxin 2-oxidoreductase (CoA-acetylating) (EC 1.2.7.-, 1.2.7.1), encoded by Isova_0253 or Isova_0254 or Isova_0255 or Isova_0516 or Isova_0517 or Isova_0518 or Isova_0978 or Isova_1915 or Isova_2133.
- H(+) + NADH(2-) + pyruvate ⇌ (S)-lactate + NAD(+) in the intracellular. (S)-Lactate:NAD+ oxidoreductase (EC 1.1.1.27), encoded by Isova_1262 or MetaCyc_GI39_57_MONOMER or MetaCyc_GI39_1283_MONOMER.
- H(+) + NADH(2-) + acetaldehyde ⇌ ethanol + NAD(+) in the intracellular. ethanol:NAD+ oxidoreductase (EC 1.1.1.1, 1.1.1.6, 1.1.1.71, 1.1.1.78), encoded by Isova_1110 or MetaCyc_GI39_1131_MONOMER.
- H(+) + NADPH + acetaldehyde ⇌ ethanol + NADP(+) in the intracellular. Ethanol:NADP+ oxidoreductase (EC 1.1.1.1, 1.1.1.184, 1.1.1.191, 1.1.1.2, 1.1.1.21, 1.1.1.215, 1.1.1.263, 1.1.1.265, 1.1.1.283, 1.1.1.71, 1.1.1.72, 1.1.1.79, 1.1.1.91), encoded by Isova_1110.
- 2 H(+) + 2 ferrocytochrome c + acetaldehyde ⇌ 2 ferricytochrome c + ethanol in the intracellular. ethanol:cytochrome c oxidoreductase (EC 1.1.2.8), encoded by Isova_1110.
- 2 H(+) + 2 a reduced cytochrome cL + acetaldehyde ⇌ ethanol + 2 Cytochrome cL in the intracellular. ethanol:cytochrome c oxidoreductase (EC 1.1.2.7), encoded by Isova_1110.
- H(+) + NADH(2-) + Enzyme N6-(lipoyl)lysine ⇌ dihydrolipoylprotein + NAD(+) in the intracellular. enzyme N6-(dihydrolipoyl)lysine:NAD+ oxidoreductase (EC 1.8.1.4), encoded by Isova_0978 or Isova_2133 or Isova_1852 or Isova_2329 or Isova_0253 or Isova_0254 or Isova_0255 or Isova_0516 or Isova_0517 or Isova_0518 or Isova_1915.
- pyruvate + ATP ⇌ H(+) + ADP + phosphoenolpyruvate in the intracellular. ATP:pyruvate 2-O-phosphotransferase (EC 2.7.1.40), encoded by Isova_1466 or Isova_1177 or MetaCyc_GI39_1491_MONOMER.
- H2O + phosphoenolpyruvate ⇌ 2-phospho-D-glycerate in the intracellular. 2-phospho-D-glycerate hydro-lyase (phosphoenolpyruvate-forming) (EC 4.2.1.11), encoded by Isova_2497 or MetaCyc_GI39_2542_MONOMER.
- 3-phospho-D-glycerate ⇌ 2-phospho-D-glycerate in the intracellular. 2-Phospho-D-glycerate 2,3-phosphomutase (EC 5.4.2.1, 5.4.2.4), encoded by Isova_0223 or Isova_1879 or Isova_2057 or Isova_2638 or MetaCyc_GI39_225_MONOMER or MetaCyc_GI39_570_MONOMER or MetaCyc_GI39_1913_MONOMER or MetaCyc_GI39_2095_MONOMER.
- 2 H(+) + arbutin 6-phosphate + Protein histidine ⇌ hydroquinone O-beta-D-glucopyranoside + Protein N(pi)-phospho-L-histidine in the intracellular. Protein-N(pai)-phosphohistidine:sugar N(pai)-phosphotransferase (EC 2.7.1.69), encoded by Isova_0277.
- 2 H(+) + alpha-D-glucose 6-phosphate(2-) + Protein histidine ⇌ D-glucopyranose + Protein N(pi)-phospho-L-histidine in the intracellular. Protein-N(pai)-phosphohistidine:sugar N(pai)-phosphotransferase (EC 2.7.1.69), encoded by Isova_0277.
- 2 H(+) + salicin-6-phosphate + Protein histidine ⇌ salicin + Protein N(pi)-phospho-L-histidine in the intracellular. Protein-N(pai)-phosphohistidine:sugar N(pai)-phosphotransferase (EC 2.7.1.69), encoded by Isova_0277.
- H(+) + D-fructofuranose 1,6-bisphosphate(4-) + ADP ⇌ ATP + beta-D-fructofuranose 6-phosphate(2-) in the intracellular. ATP:D-fructose-6-phosphate 1-phosphotransferase (EC 2.7.1.11), encoded by MetaCyc_GI39_1847_MONOMER.
- beta-D-fructofuranose 6-phosphate(2-) ⇌ alpha-D-glucose 6-phosphate(2-) in the intracellular. alpha-D-Glucose 6-phosphate ketol-isomerase (EC 5.3.1.9), encoded by Isova_2819 or MetaCyc_GI39_2871_MONOMER.
- alpha-D-glucose 6-phosphate(2-) ⇌ alpha-D-glucose 1-phosphate(2-) in the intracellular. alpha-D-Glucose 1-phosphate 1,6-phosphomutase (EC 5.4.2.10, 5.4.2.2, 5.4.2.5, 5.4.2.6, 5.4.2.8), encoded by Isova_0234 or MetaCyc_GI39_989_MONOMER or MetaCyc_GI39_2428_MONOMER or MetaCyc_GI39_236_MONOMER.
- alpha-D-glucose 6-phosphate(2-) ⇌ beta-D-glucose 6-phosphate(2-) in the intracellular. alpha-D-Glucose 6-phosphate ketol-isomerase (EC 5.1.3.15, 5.3.1.9), encoded by Isova_2819.
- beta-D-fructofuranose 6-phosphate(2-) ⇌ beta-D-glucose 6-phosphate(2-) in the intracellular. D-glucose-6-phosphate aldose-ketose-isomerase (EC 5.3.1.9), encoded by Isova_2819 or MetaCyc_GI39_2871_MONOMER.
- H(+) + beta-D-glucose 6-phosphate(2-) + ADP ⇌ beta-D-glucose + ATP in the intracellular. ATP:beta-D-glucose 6-phosphotransferase (EC 2.7.1.1, 2.7.1.2), encoded by Isova_1817 or Isova_0687 or Isova_1870 or MetaCyc_GI39_791_MONOMER or MetaCyc_GI39_1850_MONOMER or MetaCyc_GI39_2252_MONOMER.
- beta-D-glucose + an oligophosphate ⇌ an oligophosphate + beta-D-glucose 6-phosphate(2-) in the intracellular. Polyphosphate:D-glucose 6-phosphotransferase (EC 2.7.1.63), encoded by Isova_0687 or Isova_1870 or Isova_1817.
- an oligophosphate + alpha-D-glucose ⇌ an oligophosphate + alpha-D-glucose 6-phosphate(2-) in the intracellular. Polyphosphate:D-glucose 6-phosphotransferase (EC 2.7.1.63), encoded by Isova_0687 or Isova_1870 or Isova_1817.
- H(+) + alpha-D-glucose 6-phosphate(2-) + ADP ⇌ ATP + alpha-D-glucose in the intracellular. ATP:alpha-D-glucose 6-phosphotransferase (EC 2.7.1.1, 2.7.1.2), encoded by Isova_1817 or Isova_0687 or Isova_1870.
- H2O + alpha-D-glucose 6-phosphate(2-) ⇌ phosphate + alpha-D-glucose in the intracellular. alpha-D-Glucose 6-phosphate phosphohydrolase (EC 3.1.3.9), encoded by Isova_0687 or Isova_1817 or Isova_1870.
- H(+) + AMP + alpha-D-glucose 6-phosphate(2-) ⇌ ADP + alpha-D-glucose in the intracellular. ADP:D-glucose 6-phosphotransferase (EC 2.7.1.147), encoded by Isova_0687 or Isova_1817 or Isova_1870.
- beta-D-glucose ⇌ alpha-D-glucose in the intracellular. D-glucose 1-epimerase (EC 5.1.3.3), encoded by MetaCyc_GI39_2376_MONOMER.
- H(+) + AMP + beta-D-glucose 6-phosphate(2-) ⇌ beta-D-glucose + ADP in the intracellular. ADP:D-glucose 6-phosphotransferase (EC 2.7.1.147), encoded by Isova_0687 or Isova_1817 or Isova_1870.
- H2O + D-fructofuranose 1,6-bisphosphate(4-) ⇌ beta-D-fructofuranose 6-phosphate(2-) + phosphate in the intracellular. D-Fructose-1,6-bisphosphate 1-phosphohydrolase (EC 3.1.3.11), encoded by MetaCyc_GI39_2424_MONOMER.
- H(+) + 2,3-bisphosphonato-D-glycerate(5-) ⇌ 3-phosphonato-D-glyceroyl phosphate(4-) in the intracellular. 3-phospho-D-glycerate 1,2-phosphomutase (EC 5.4.2.1, 5.4.2.4), encoded by MetaCyc_GI39_2687_MONOMER.
- 3-phosphonato-D-glyceroyl phosphate(4-) + ADP ⇌ 3-phospho-D-glycerate + ATP in the intracellular. ATP:3-phospho-D-glycerate 1-phosphotransferase (EC 2.7.2.3), encoded by Isova_1488 or MetaCyc_GI39_1514_MONOMER.

Genes: Isova_0308, MetaCyc_GI39_311_MONOMER, Isova_0858, Isova_1953, MetaCyc_GI39_871_MONOMER, MetaCyc_GI39_2490_MONOMER, Isova_1110, MetaCyc_GI39_1131_MONOMER, Isova_0253, Isova_0254, Isova_0516, Isova_0517, Isova_1915, Isova_2182, Isova_2183, Isova_0255, Isova_0518, Isova_0978, Isova_2133, MetaCyc_GI39_255_MONOMER, MetaCyc_GI39_256_MONOMER, MetaCyc_GI39_524_MONOMER, MetaCyc_GI39_525_MONOMER, MetaCyc_GI39_1950_MONOMER, Isova_1262, MetaCyc_GI39_57_MONOMER, MetaCyc_GI39_1283_MONOMER, Isova_1466, Isova_1177, MetaCyc_GI39_1491_MONOMER, Isova_2497, MetaCyc_GI39_2542_MONOMER, Isova_0223, Isova_1879, Isova_2057, Isova_2638, MetaCyc_GI39_225_MONOMER, MetaCyc_GI39_570_MONOMER, MetaCyc_GI39_1913_MONOMER, MetaCyc_GI39_2095_MONOMER, Isova_1487, MetaCyc_GI39_1513_MONOMER, Isova_1489, MetaCyc_GI39_1515_MONOMER, Isova_0277, Isova_2819, MetaCyc_GI39_2871_MONOMER, Isova_0234, MetaCyc_GI39_989_MONOMER, MetaCyc_GI39_2428_MONOMER, MetaCyc_GI39_236_MONOMER, Isova_1817, Isova_0687, Isova_1870, MetaCyc_GI39_791_MONOMER, MetaCyc_GI39_1850_MONOMER, MetaCyc_GI39_2252_MONOMER, Isova_1852, Isova_2329, Isova_1488, MetaCyc_GI39_1514_MONOMER, Isova_0528, Isova_2904, MetaCyc_GI39_536_MONOMER, Isova_0381, MetaCyc_GI39_388_MONOMER, MetaCyc_GI39_2376_MONOMER, MetaCyc_GI39_1847_MONOMER, MetaCyc_GI39_2424_MONOMER, MetaCyc_GI39_2687_MONOMER

Subsystem: Glycolysis / Gluconeogenesis